Cardiolipin Biosynthesis CL(18:1(9Z)/18:1(11Z)/22:0/22:1(13Z)) (SMP0099427, PW100450)

Organism: Drosophila melanogaster
Category: Metabolic

Reactions
1. NADH + Dihydroxyacetone phosphate + Hydrogen Ion => NAD + Glycerol 3-phosphate; catalysed by Glycerol-3-phosphate dehydrogenase [NAD(+)], cytoplasmic (Gpdh)
2. Oleoyl-CoA + Glycerol 3-phosphate => Coenzyme A + LPA(18:1(9Z)/0:0); catalysed by BcDNA.GH07066 (mino)
3. LPA(18:1(9Z)/0:0) + cis-Vaccenoyl-CoA => Coenzyme A + PA(18:1(9Z)/18:1(11Z)); catalysed by 1-acyl-sn-glycerol-3-phosphate acyltransferase (Agpat1)
4. Transport: PA(18:1(9Z)/18:1(11Z)) [Mitochondrial Outer Membrane] => PA(18:1(9Z)/18:1(11Z)) [Mitochondrial Inner Membrane]
5. Cytidine triphosphate + PA(18:1(9Z)/18:1(11Z)) => CDP-DG(18:1(9Z)/18:1(11Z)) + Pyrophosphate; catalysed by Phosphatidate cytidylyltransferase (CdsA-RA); EC 2.7.7.41
6. CDP-DG(18:1(9Z)/18:1(11Z)) + Glycerol 3-phosphate => Cytidine monophosphate + PGP(18:1(9Z)/18:1(11Z)); catalysed by CDP-diacylglycerol--glycerol-3-phosphate 3-phosphatidyltransferase (PL D); EC 2.7.8.5
7. Water + PGP(18:1(9Z)/18:1(11Z)) => PG(18:1(9Z)/18:1(11Z)) + Phosphate; catalysed by Phosphatidylglycerophosphatase and protein-tyrosine phosphatase 1 (PTPMT1)
8. PG(18:1(9Z)/18:1(11Z)) + CDP-DG(22:0/22:1(13Z)) => Cytidine monophosphate + CL(18:1(9Z)/18:1(11Z)/22:0/22:1(13Z)); catalysed by Probable cardiolipin synthase (CMP-forming) (CLS)

Linked pathways
Glycolysis via Dihydroxyacetone phosphate

Proteins
Phosphatidate cytidylyltransferase (CdsA-RA, B6IDT4); BcDNA.GH07066 (mino, Q9Y137); 1-acyl-sn-glycerol-3-phosphate acyltransferase (Agpat1, Q9VYJ4); Glycerol-3-phosphate dehydrogenase [NAD(+)], cytoplasmic (Gpdh, Q9VML0); CDP-diacylglycerol--glycerol-3-phosphate 3-phosphatidyltransferase (PL D, Q9VE36); Phosphatidylglycerophosphatase and protein-tyrosine phosphatase 1 (PTPMT1, Q9VCI6); Probable cardiolipin synthase (CMP-forming) (CLS, Q9VBN4)

Metabolites
CDP-DG(18:1(9Z)/18:1(11Z)); CDP-DG(22:0/22:1(13Z)); CL(18:1(9Z)/18:1(11Z)/22:0/22:1(13Z)); Coenzyme A; Cytidine monophosphate; Cytidine triphosphate; Dihydroxyacetone phosphate; Glycerol 3-phosphate; Hydrogen Ion; LPA(18:1(9Z)/0:0); NAD; NADH; Oleoyl-CoA; PA(18:1(9Z)/18:1(11Z)); PG(18:1(9Z)/18:1(11Z)); PGP(18:1(9Z)/18:1(11Z)); Phosphate; Pyrophosphate; Water; cis-Vaccenoyl-CoA

Summary
Cardiolipin (CL) is an important component of the inner mitochondrial membrane where it constitutes about 20% of the total lipid composition. It is essential for the optimal function of numerous enzymes that are involved in mitochondrial energy metabolism (Wikipedia). Cardiolipin biosynthesis occurs mainly in the mitochondria, but there also exists an alternative synthesis route for CDP-diacylglycerol that takes place in the endoplasmic reticulum. This second route may supplement this pathway. All membrane-localized enzymes are coloured dark green in the image. First, dihydroxyacetone phosphate (or glycerone phosphate) from glycolysis is used by the cytosolic enzyme glycerol-3-phosphate dehydrogenase [NAD(+)] to synthesize sn-glycerol 3-phosphate. Second, the mitochondrial outer membrane enzyme glycerol-3-phosphate acyltransferase esterifies an acyl-group to the sn-1 position of sn-glycerol 3-phosphate to form 1-acyl-sn-glycerol 3-phosphate (lysophosphatidic acid or LPA). Third, the enzyme 1-acyl-sn-glycerol-3-phosphate acyltransferase converts LPA into phosphatidic acid (PA or 1,2-diacyl-sn-glycerol 3-phosphate) by esterifying an acyl-group to the sn-2 position of the glycerol backbone. PA is then transferred to the inner mitochondrial membrane to continue cardiolipin synthesis. Fourth, magnesium-dependent phosphatidate cytidylyltransferase catalyzes the conversion of PA into CDP-diacylglycerol. Fifth, CDP-diacylglycerol--glycerol-3-phosphate 3-phosphatidyltransferase synthesizes phosphatidylglycerophosphate (PGP). Sixth, phosphatidylglycerophosphatase and protein-tyrosine phosphatase dephosphorylates PGP to form phosphatidylglycerol (PG). Last, cardiolipin synthase catalyzes the synthesis of cardiolipin by transferring a phosphatidyl group from a second CDP-diacylglycerol to PG. It requires a divalent metal cation cofactor.